Lactobacillus plantarum strain LZ206 (Tjmoutinho/Lactobacillus): Peptidoglycan biosynthesis
Organism: Lactiplantibacillus plantarum
7 reactions and 5 genes.
The model file names no subsystems; reactions are grouped by the subsystem or pathway that their identifiers have in BiGG, VMH, KEGG or MetaCyc, so a group may be only a fragment of its pathway.

reaction | equation | compartment | EC | gene rule | PMID
UDP-N-acetylmuramoyl-L-alanyl-D-glutamate:L-lysine gamma-ligase (ADP-forming) | ATP + L-Lysine + UDP-N-acetylmuramoyl-L-alanyl-D-glutamate <-> ADP + Phosphate + H+ + UDP-N-acetylmuramoyl-L-alanyl-D-glutamyl-L-lysine | cytosol | 6.3.2.7 | 1590_._265_._peg_._1189 | -
Undecaprenyl-diphosphate phosphohydrolase | H2O + Bactoprenyl diphosphate -> Phosphate + 2 H+ + Undecaprenylphosphate | cytosol | 3.6.1.27 | 1590_._265_._peg_._2764 | -
UDPMurAc(oyl-L-Ala-D-gamma-Glu-L-Lys-D-Ala-D-Ala):undecaprenyl-phosphate phospho-N-acetylmuramoyl-pentapeptide-transferase | Undecaprenylphosphate + UDPMurAc(oyl-L-Ala-D-gamma-Glu-L-Lys-D-Ala-D-Ala) <-> UMP + MurAc(oyl-L-Ala-D-gamma-Glu-L-Lys-D-Ala-D-Ala)-diphospho- undecaprenol | cytosol | 2.7.8.13 | 1590_._265_._peg_._559 | -
UDP-N-acetylmuramoyl-L-alanyl-gamma-D-glutamyl-meso-2,6-diaminopimeloyl-D-alanyl-D-alanine:undecaprenyl-phosphate phospho-N-acetylmuramoyl-pentapeptide-transferase | Undecaprenylphosphate + UDP-N-acetylmuramoyl-L-alanyl-D-glutamyl-6-carboxy-L-lysyl-D-alanyl- D-alanine <-> UMP + Undecaprenyl-diphospho-N-acetylmuramoyl-L-alanyl-D-glutamyl-meso-2-6-diaminopimeloyl-D-alanyl-D-alanine | cytosol | 2.7.8.13 | 1590_._265_._peg_._559 | -
UDP-N-acetyl-D-glucosamine:undecaprenyl-diphospho-N-acetylmuramoyl-L-alanyl-gamma-D-glutamyl-meso-2,6-diaminopimeloyl-D-alanyl-D-alanine 4-beta-N-acetylglucosaminlytransferase | UDP-N-acetylglucosamine + Undecaprenyl-diphospho-N-acetylmuramoyl-L-alanyl-D-glutamyl-meso-2-6-diaminopimeloyl-D-alanyl-D-alanine <-> UDP + Undecaprenyl-diphospho-N-acetylmuramoyl--N-acetylglucosamine-L-ala-D-glu-meso-2-6-diaminopimeloyl-D-ala-D-ala | cytosol | 2.4.1.227 | 1590_._265_._peg_._561 | -
UDP-N-acetyl-D-glucosamine:N-acetyl-alpha-D-muramyl(oyl-L-Ala-gamma-D-Glu-L-Lys-D-Ala-D-Ala)-diphosphoundecaprenol 4-beta-N-acetylglucosaminlytransferase | UDP-N-acetylglucosamine + MurAc(oyl-L-Ala-D-gamma-Glu-L-Lys-D-Ala-D-Ala)-diphospho- undecaprenol <-> UDP + Undecaprenyl-diphospho-N-acetylmuramoyl-(N-acetylglucosamine)-L-alanyl-gamma-D-glutamyl-L-lysyl-D-alanyl-D-alanine | cytosol | 2.4.1.227 | 1590_._265_._peg_._561 | -
Undecaprenyl-diphospho-N-acetylmuramoyl-(N-acetylglucosamine)-L-alanyl-gamma-D-glutamyl-L-lysyl-D-alanyl-D-alanine:ammonia ligase (ADP-forming) | ATP + NH3 + Undecaprenyl-diphospho-N-acetylmuramoyl-(N-acetylglucosamine)-L-alanyl-gamma-D-glutamyl-L-lysyl-D-alanyl-D-alanine -> ADP + Phosphate + H+ + Undecaprenyl-diphospho-N-acetylmuramoyl-(N-acetylglucosamine)-L-alanyl-D-isoglutaminyl-L-lysyl-D-alanyl-D-alanine | cytosol | 6.3.5.- | 1590_._265_._peg_._1179 | -